# Aminobenzoate degradation - Paenibacillus sp. E222
KEGG pathway pezz00627
Organism: Paenibacillus sp. E222 (Prokaryotes > Bacteria > Bacilli > Paenibacillus)
Genes are placed on KEGG's reference pathway by orthology. The organism may not use every step.
Class: Metabolism > Xenobiotics biodegradation and metabolism

Reactions
- 4-Hydroxy-3-methoxy-benzaldehyde => Vanillate. 4-Hydroxy-3-methoxy-benzaldehyde + NAD+ + H2O <=> Vanillate + NADH + H+ (R05699, EC 1.2.1.67). Catalysed by vanillin dehydrogenase: HW560_26405.
- Parathion => Paraoxon. Parathion + [Reduced NADPH---hemoprotein reductase] + Oxygen <=> Paraoxon + [Oxidized NADPH---hemoprotein reductase] + Sulfur + H2O (R05259, EC 1.14.14.1). Catalysed by cytochrome P450 / NADPH-cytochrome P450 reductase: HW560_25700.
- Phenol => 4-Hydroxybenzoate. 4-Hydroxybenzoate <=> Phenol + CO2 (R01238, EC 4.1.1.61). Catalysed by flavin prenyltransferase: HW560_17440.
- Benzamide => Benzoate. Benzamide + H2O <=> Benzoate + Ammonia (R05590, EC 3.5.1.4). Catalysed by amidase: HW560_01670, HW560_21640, HW560_23020, HW560_25970.
